Pathway: Fluorobenzoate degradation - Saccharolobus islandicus M.16.4
KEGG pathway sid00364
Organism: Saccharolobus islandicus M.16.4 (Prokaryotes > Archaea > Thermoproteota > Saccharolobus)
Genes are placed on KEGG's reference pathway by orthology. The organism may not use every step.
Class: Metabolism > Xenobiotics biodegradation and metabolism

Reactions
* 2-Bromomaleylacetate => 2-Maleylacetate. 2-Bromomaleylacetate + NADH + H+ <=> 2-Maleylacetate + NAD+ + Bromide (R07781, EC 1.3.1.32). Catalysed by maleylacetate reductase: M164_0300.
* 5-Fluoromuconolactone => 2-Maleylacetate. 5-Fluoromuconolactone + H2O <=> 2-Maleylacetate + Hydrofluoric acid (R08120, EC 3.1.1.45). Catalysed by carboxymethylenebutenolidase: M164_0507.
* 4-Fluoromuconolactone => 2-Maleylacetate. 4-Fluoromuconolactone + H2O <=> 2-Maleylacetate + Hydrofluoric acid (R08121, EC 3.1.1.45). Catalysed by carboxymethylenebutenolidase: M164_0507.
